One subsystem of SRR22360819_bin.26 (ParkinsonLab/Chicken_microbiome), a genome-scale metabolic model of an organism or community that the file does not name: 3 reactions and 1 gene.

1. S-Adenosyl-L-methionine:uroporphyrin-III C-methyltransferase, EC 2.1.1.107
   2 S-Adenosyl-L-methionine + UroporphyrinogenIII <-> H+ + 2 S-Adenosyl-homocysteine + Precorrin 2  (cytosol)
   Genes: k141_154953_10062_8656

2. S-adenosyl-L-methionine:uroporphyrinogen-III C-methyltransferase, EC 2.1.1.107
   S-Adenosyl-L-methionine + UroporphyrinogenIII <-> H+ + S-Adenosyl-homocysteine + Precorrin 1  (cytosol)
   Genes: k141_154953_10062_8656

3. S-adenosyl-L-methionine:precorrin-1 C-methyltransferase, EC 2.1.1.107
   S-Adenosyl-L-methionine + Precorrin 1 <-> S-Adenosyl-homocysteine + Precorrin 2  (cytosol)
   Genes: k141_154953_10062_8656

Subsystem: factor 430 biosynthesis